Gut microbiome atlas model msp_0190: Glutathione metabolism
Organism: Bacteroides sp. CAG:530 (metagenomic species pangenome msp_0190)
5 reactions.
The model file names no subsystems; reactions are grouped by the subsystem or pathway that their identifiers have in BiGG, VMH, KEGG or MetaCyc, so a group may be only a fragment of its pathway.

1. membrane alanyl aminopeptidase (rxn00650), EC 3.4.11.2, 3.4.11.1, 3.4.11.23, 3.4.13.3
   H2O + Cys-Gly <=> Glycine + L-Cysteine  (cytosol)

2. gamma-L-Glutamyl-L-cysteine:glycine ligase (ADP-forming) (rxn00351), EC 6.3.2.3
   ATP + Glycine + gamma-Glutamylcysteine => ADP + Phosphate + GSH + H+  (cytosol)

3. L-Glutamate:L-cysteine gamma-ligase (ADP-forming) (rxn00646), EC 6.3.2.2
   ATP + L-Glutamate + L-Cysteine => ADP + Phosphate + H+ + gamma-Glutamylcysteine  (cytosol)

4. 2'-deoxyribonucleoside-diphosphate:tryparedoxin-disulfide (rxn12053), EC 1.17.4.1
   H2O + 2'-Deoxyribonucleoside diphosphate + Tryparedoxin disulfide => 2 H+ + Ribonucleoside diphosphate + Tryparedoxin  (cytosol)

5. 2'-deoxyribonucleoside-diphosphate:trypanothione-disulfide (rxn12054), EC 1.17.4.1
   TSH + Ribonucleoside diphosphate => H2O + TSST + 2'-Deoxyribonucleoside diphosphate  (cytosol)